Glycerophospholipid metabolism in Klebsiella aerogenes
Subsystem of Klebsiella_aerogenes_MODEL (pavan-kumar-s/community_modelling), a genome-scale metabolic model of Klebsiella aerogenes. It holds 116 reactions and 27 genes.
The model file names no subsystems; reactions are grouped by the subsystem or pathway that their identifiers have in BiGG, VMH, KEGG or MetaCyc, so a group may be only a fragment of its pathway.

reaction | equation | compartment | EC | gene rule | PMID
Lysophospholipase L1 (2-acylglycerophosphoethanolamine, n-C16:1) (periplasm) | H2O + 1-Acyl-sn-glycero-3-phosphoethanolamine hexadec-9-enoyl <=> H+ + Glycerophosphoethanolamine + hexadecenoate | cytosol | 3.1.1.5 | Klebsiella_aerogenes.CDS.1414 or (Klebsiella_aerogenes.CDS.4817 and Klebsiella_aerogenes.CDS.4688) | -
Lysophospholipase L2 (2-acylglycerophosphoethanolamine, n-C12:0) | H2O + 2-Acyl-sn-glycero-3-phosphoethanolamine dodecanoyl <=> H+ + Glycerophosphoethanolamine + ddca | cytosol | 3.1.1.5 | Klebsiella_aerogenes.CDS.1414 or (Klebsiella_aerogenes.CDS.4817 and Klebsiella_aerogenes.CDS.4688) | -
Lysophospholipase L2 (2-acylglycerophosphoethanolamine, n-C16:0) | H2O + 2-Acyl-sn-glycero-3-phosphoethanolamine (n-C16:0) <=> H+ + Palmitate + Glycerophosphoethanolamine | cytosol | 3.1.1.5 | Klebsiella_aerogenes.CDS.1414 or (Klebsiella_aerogenes.CDS.4817 and Klebsiella_aerogenes.CDS.4688) | -
Lysophospholipase L1 (2-acylglycerophosphotidate, n-C16:0) (periplasm) | H2O + 1-hexadecanoyl-sn-glycerol 3-phosphate <=> 2 H+ + Glycerol-3-phosphate + Palmitate | cytosol | 3.1.1.5 | Klebsiella_aerogenes.CDS.1414 or (Klebsiella_aerogenes.CDS.4817 and Klebsiella_aerogenes.CDS.4688) | -
sn-Glycerol-3-phosphate:NADP+ 2-oxidoreductase | NADP + Glycerol-3-phosphate <=> NADPH + H+ + Glycerone-phosphate | cytosol | 1.1.1.94 | Klebsiella_aerogenes.CDS.3449 and Klebsiella_aerogenes.CDS.3784 | -
sn-Glycerol-3-phosphate:NAD+ 2-oxidoreductase | NAD + Glycerol-3-phosphate <=> NADH + H+ + Glycerone-phosphate | cytosol | 1.1.1.94, 1.1.1.8 | Klebsiella_aerogenes.CDS.3449 and Klebsiella_aerogenes.CDS.3784 | -
sn-Glycerol-3-phosphate:(acceptor) 2-oxidoreductase | FAD + H+ + Glycerol-3-phosphate <=> Glycerone-phosphate + FADH2 | cytosol | 1.1.5.3, 1.1.99.5 | Klebsiella_aerogenes.CDS.104 or Klebsiella_aerogenes.CDS.103 or Klebsiella_aerogenes.CDS.3623 | -
Lysophospholipase L2 (2-acylglycerophosphotidate, n-C12:0) | H2O + 2-dodecanoyl-sn-glycerol 3-phosphate <=> 2 H+ + Glycerol-3-phosphate + ddca | cytosol | 3.1.1.5 | Klebsiella_aerogenes.CDS.1414 or (Klebsiella_aerogenes.CDS.4817 and Klebsiella_aerogenes.CDS.4688) | -
Lysophospholipase L1 (2-acylglycerophosphotidate, n-C12:0) (periplasm) | H2O + 1-dodecanoyl-sn-glycerol 3-phosphate <=> H+ + Glycerol-3-phosphate + ddca | cytosol | 3.1.1.5 | Klebsiella_aerogenes.CDS.1414 or (Klebsiella_aerogenes.CDS.4817 and Klebsiella_aerogenes.CDS.4688) | -
Lysophospholipase L2 (2-acylglycerophosphotidate, n-C18:1) | H2O + 2-octadec-11-enoyl-sn-glycerol 3-phosphate <=> 2 H+ + Glycerol-3-phosphate + octadecenoate | cytosol | 3.1.1.5 | Klebsiella_aerogenes.CDS.1414 or (Klebsiella_aerogenes.CDS.4817 and Klebsiella_aerogenes.CDS.4688) | -
Lysophospholipase L1 (2-acylglycerophosphotidate, n-C18:1) (periplasm) | H2O + 1-octadec-11-enoyl-sn-glycerol 3-phosphate <=> 2 H+ + Glycerol-3-phosphate + octadecenoate | cytosol | 3.1.1.5 | Klebsiella_aerogenes.CDS.1414 or (Klebsiella_aerogenes.CDS.4817 and Klebsiella_aerogenes.CDS.4688) | -
glycerol-3-phosphate acyltransferase (C18:0) | H+ + Glycerol-3-phosphate + Octadecanoyl-ACP => ACP + 1-octadecanoyl-sn-glycerol 3-phosphate | cytosol | 2.3.1.15 | Klebsiella_aerogenes.CDS.3163 | -
Lysophospholipase L1 (2-acylglycerophosphotidate, n-C18:0) (periplasm) | H2O + 1-octadecanoyl-sn-glycerol 3-phosphate <=> H+ + Glycerol-3-phosphate + ocdca | cytosol | 3.1.1.5 | Klebsiella_aerogenes.CDS.1414 or (Klebsiella_aerogenes.CDS.4817 and Klebsiella_aerogenes.CDS.4688) | -
Phosphatidylglycerol synthase (n-C16:0) | Glycerol-3-phosphate + CDP-1,2-dihexadecanoylglycerol <=> CMP + Phosphatidylglycerophosphate dihexadecanoyl | cytosol | 2.7.8.5 | Klebsiella_aerogenes.CDS.347 | -
phosphatidylglycerol phosphate phosphatase (n-C16:0) | H2O + Phosphatidylglycerophosphate dihexadecanoyl => Phosphate + H+ + Phosphatidylglycerol dihexadecanoyl | cytosol | 3.1.3.27 | Klebsiella_aerogenes.CDS.2443 or Klebsiella_aerogenes.CDS.619 | -
apolipoprotein N-acyltransferase (phosphatidylglycerol, periplasm) | applipoprotein + Phosphatidylglycerol dihexadecanoyl <=> H+ + Lipoprotein + 2-Acyl-sn-glycero-3-phosphoglycerol hexadecanoyl | cytosol | - | Klebsiella_aerogenes.CDS.2720 | -
apolipoprotein N-acyltransferase (phosphatidylethanolamine, periplasm) | applipoprotein + phosphatidylethanolamine dihexadecanoyl <=> H+ + Lipoprotein + 2-Acyl-sn-glycero-3-phosphoethanolamine (n-C16:0) | cytosol | - | Klebsiella_aerogenes.CDS.2720 | -
2-acyl-glycerophospho-ethanolamine acyltransferase (n-C16:0) | ATP + Palmitate + 2-Acyl-sn-glycero-3-phosphoethanolamine (n-C16:0) => PPi + AMP + H+ + phosphatidylethanolamine dihexadecanoyl | cytosol | 2.3.1.40 | Klebsiella_aerogenes.CDS.1766 or Klebsiella_aerogenes.CDS.1766 | -
2-acyl-glycerophospho-glycerol acyltransferase (n-C16:0) | ATP + Palmitate + 2-Acyl-sn-glycero-3-phosphoglycerol hexadecanoyl => PPi + AMP + H+ + Phosphatidylglycerol dihexadecanoyl | cytosol | 2.3.1.40 | Klebsiella_aerogenes.CDS.1766 or Klebsiella_aerogenes.CDS.1766 | -
Lysophospholipase L2 (2-acylglycerophosphoglycerol, n-C16:0) | H2O + 2-Acyl-sn-glycero-3-phosphoglycerol hexadecanoyl <=> H+ + Palmitate + Glycerophosphoglycerol | cytosol | 3.1.1.5 | Klebsiella_aerogenes.CDS.1414 or (Klebsiella_aerogenes.CDS.4817 and Klebsiella_aerogenes.CDS.4688) | -
Lysophospholipase L2 (2-acylglycerophosphotidate, n-C16:0) | H2O + 2-hexadecanoyl-sn-glycerol 3-phosphate <=> 2 H+ + Glycerol-3-phosphate + Palmitate | cytosol | 3.1.1.5 | Klebsiella_aerogenes.CDS.1414 or (Klebsiella_aerogenes.CDS.4817 and Klebsiella_aerogenes.CDS.4688) | -
Phosphatidylglycerol synthase (n-C18:1) | Glycerol-3-phosphate + CDP-1,2-dioctadec-11-enoylglycerol <=> CMP + Phosphatidylglycerophosphate dioctadec-11-enoyl | cytosol | 2.7.8.5 | Klebsiella_aerogenes.CDS.347 | -
phosphatidylglycerol phosphate phosphatase (n-C18:1) | H2O + Phosphatidylglycerophosphate dioctadec-11-enoyl => Phosphate + H+ + Phosphatidylglycerol dioctadec-11-enoyl | cytosol | 3.1.3.27 | Klebsiella_aerogenes.CDS.2443 or Klebsiella_aerogenes.CDS.619 | -
Lysophospholipase L2 (2-acylglycerophosphotidate, n-C18:0) | H2O + 2-octadecanoyl-sn-glycerol 3-phosphate <=> 2 H+ + Glycerol-3-phosphate + ocdca | cytosol | 3.1.1.5 | Klebsiella_aerogenes.CDS.1414 or (Klebsiella_aerogenes.CDS.4817 and Klebsiella_aerogenes.CDS.4688) | -
Lysophospholipase L2 (2-acylglycerophosphotidate, n-C16:1) | H2O + 2-hexadec-9-enoyl-sn-glycerol 3-phosphate <=> 2 H+ + Glycerol-3-phosphate + hexadecenoate | cytosol | 3.1.1.5 | Klebsiella_aerogenes.CDS.1414 or (Klebsiella_aerogenes.CDS.4817 and Klebsiella_aerogenes.CDS.4688) | -
glycerol-3-phosphate acyltransferase (C12:0) | Glycerol-3-phosphate + Dodecanoyl-ACP => ACP + 1-dodecanoyl-sn-glycerol 3-phosphate | cytosol | 2.3.1.15 | Klebsiella_aerogenes.CDS.3163 or (Klebsiella_aerogenes.CDS.3576 and Klebsiella_aerogenes.CDS.3577 and Klebsiella_aerogenes.CDS.4594) | -
Phosphatidylglycerol synthase (n-C18:0) | Glycerol-3-phosphate + CDP-1,2-dioctadecanoylglycerol <=> CMP + Phosphatidylglycerophosphate dioctadecanoyl | cytosol | 2.7.8.5 | Klebsiella_aerogenes.CDS.347 | -
phosphatidylglycerol phosphate phosphatase (n-C18:0) | H2O + Phosphatidylglycerophosphate dioctadecanoyl => Phosphate + H+ + Phosphatidylglycerol dioctadecanoyl | cytosol | 3.1.3.27 | Klebsiella_aerogenes.CDS.2443 or Klebsiella_aerogenes.CDS.619 | -
glycerol-3-phosphate acyltransferase (C14:0) | Glycerol-3-phosphate + Myristoyl-ACP => ACP + 1-tetradecanoyl-sn-glycerol 3-phosphate | cytosol | 2.3.1.15 | Klebsiella_aerogenes.CDS.3163 | -
1-tetradecanoyl-sn-glycerol 3-phosphate O-acyltransferase (n-C14:0) | H+ + Myristoyl-ACP + 1-tetradecanoyl-sn-glycerol 3-phosphate => ACP + 1,2-ditetradecanoyl-sn-glycerol 3-phosphate | cytosol | 2.3.1.51 | Klebsiella_aerogenes.CDS.2013 | -
CDP-diacylglycerol synthetase (n-C14:0) | CTP + 1,2-ditetradecanoyl-sn-glycerol 3-phosphate => PPi + H+ + CDP-1,2-ditetradecanoylglycerol | cytosol | 2.7.7.41 | Klebsiella_aerogenes.CDS.3100 | -
Phosphatidylserine syntase (n-C14:0) | L-Serine + CDP-1,2-ditetradecanoylglycerol => CMP + 2 H+ + phosphatidylserine ditetradecanoyl | cytosol | 2.7.8.8 | Klebsiella_aerogenes.CDS.4353 | -
Phosphatidylserine decarboxylase (n-C14:0) | 2 H+ + phosphatidylserine ditetradecanoyl => CO2 + phosphatidylethanolamine ditetradecanoyl | cytosol | 4.1.1.65 | Klebsiella_aerogenes.CDS.3277 | -
CDP-Diacylglycerol pyrophostatase (n-C14:0) | H2O + CDP-1,2-ditetradecanoylglycerol => CMP + H+ + 1,2-ditetradecanoyl-sn-glycerol 3-phosphate | cytosol | 3.6.1.26 | Klebsiella_aerogenes.CDS.3831 | -
Phosphatidylglycerol synthase (n-C14:0) | Glycerol-3-phosphate + CDP-1,2-ditetradecanoylglycerol <=> CMP + Phosphatidylglycerophosphate ditetradecanoyl | cytosol | 2.7.8.5 | Klebsiella_aerogenes.CDS.347 | -
phosphatidylglycerol phosphate phosphatase (n-C14:0) | H2O + Phosphatidylglycerophosphate ditetradecanoyl => Phosphate + H+ + Phosphatidylglycerol ditetradecanoyl | cytosol | 3.1.3.27 | Klebsiella_aerogenes.CDS.2443 or Klebsiella_aerogenes.CDS.619 | -
Lysophospholipase L1 (2-acylglycerophosphotidate, n-C14:0) (periplasm) | H2O + 1-tetradecanoyl-sn-glycerol 3-phosphate <=> H+ + Glycerol-3-phosphate + Myristic acid | cytosol | 3.1.1.5 | Klebsiella_aerogenes.CDS.1414 or (Klebsiella_aerogenes.CDS.4817 and Klebsiella_aerogenes.CDS.4688) | -
glycerol-3-phosphate acyltransferase (C18:1) | 2 H+ + Glycerol-3-phosphate + Octadecenoyl-ACP => ACP + 1-octadec-11-enoyl-sn-glycerol 3-phosphate | cytosol | 2.3.1.15 | Klebsiella_aerogenes.CDS.3163 | -
1-octadec-7-enoyl-sn-glycerol 3-phosphate O-acyltransferase (n-C18:1) | H+ + Octadecenoyl-ACP + 1-octadec-11-enoyl-sn-glycerol 3-phosphate => ACP + 1,2-dioctadec-11-enoyl-sn-glycerol 3-phosphate | cytosol | 2.3.1.51 | Klebsiella_aerogenes.CDS.2013 | -
diacylglycerol kinase (n-C18:1) | ATP + 1,2-Diacyl-sn-glycerol dioctadec-11-enoyl <=> ADP + 1,2-dioctadec-11-enoyl-sn-glycerol 3-phosphate | cytosol | 2.7.1.107 | Klebsiella_aerogenes.CDS.3164 | -
CDP-diacylglycerol synthetase (n-C18:1) | CTP + 1,2-dioctadec-11-enoyl-sn-glycerol 3-phosphate => PPi + H+ + CDP-1,2-dioctadec-11-enoylglycerol | cytosol | 2.7.7.41 | Klebsiella_aerogenes.CDS.3100 | -
CDP-Diacylglycerol pyrophostatase (n-C18:1) | H2O + CDP-1,2-dioctadec-11-enoylglycerol => CMP + H+ + 1,2-dioctadec-11-enoyl-sn-glycerol 3-phosphate | cytosol | 3.6.1.26 | Klebsiella_aerogenes.CDS.3831 | -
Phosphatidylserine syntase (n-C18:1) | L-Serine + CDP-1,2-dioctadec-11-enoylglycerol => CMP + 2 H+ + phosphatidylserine dioctadec-11-enoyl | cytosol | 2.7.8.8 | Klebsiella_aerogenes.CDS.4353 | -
Phosphatidylserine decarboxylase (n-C18:1) | 2 H+ + phosphatidylserine dioctadec-11-enoyl => CO2 + phosphatidylethanolamine dioctadec-11-enoyl | cytosol | 4.1.1.65 | Klebsiella_aerogenes.CDS.3277 | -
Phosphatidylglycerol synthase (n-C14:1) | Glycerol-3-phosphate + CDP-1,2-ditetradec-7-enoylglycerol <=> CMP + Phosphatidylglycerophosphate ditetradec-7-enoyl | cytosol | 2.7.8.5 | Klebsiella_aerogenes.CDS.347 | -
phosphatidylglycerol phosphate phosphatase (n-C14:1) | H2O + Phosphatidylglycerophosphate ditetradec-7-enoyl => Phosphate + H+ + Phosphatidylglycerol ditetradec-7-enoyl | cytosol | 3.1.3.27 | Klebsiella_aerogenes.CDS.2443 or Klebsiella_aerogenes.CDS.619 | -
Lysophospholipase L2 (2-acylglycerophosphotidate, n-C14:0) | H2O + 2-tetradecanoyl-sn-glycerol 3-phosphate <=> 2 H+ + Glycerol-3-phosphate + Myristic acid | cytosol | 3.1.1.5 | Klebsiella_aerogenes.CDS.1414 or (Klebsiella_aerogenes.CDS.4817 and Klebsiella_aerogenes.CDS.4688) | -
Glycerophosphodiester phosphodiesterase (Glycerophosphoserine) | H2O + Glycerophosphoserine <=> L-Serine + H+ + Glycerol-3-phosphate | cytosol | 3.1.4.46 | Klebsiella_aerogenes.CDS.3606 and Klebsiella_aerogenes.CDS.2316 | -
Phosphatidylserine syntase (n-C16:1) | L-Serine + CDP-1,2-dihexadec-9-enoylglycerol => CMP + 2 H+ + phosphatidylserine dihexadec-9-enoyl | cytosol | 2.7.8.8 | Klebsiella_aerogenes.CDS.4353 | -
Phosphatidylserine decarboxylase (n-C16:1) | 2 H+ + phosphatidylserine dihexadec-9-enoyl => CO2 + phosphatidylethanolamine dihexadec-9enoyl | cytosol | 4.1.1.65 | Klebsiella_aerogenes.CDS.3277 | -
Phosphatidylserine syntase (n-C18:0) | L-Serine + CDP-1,2-dioctadecanoylglycerol => CMP + 2 H+ + phosphatidylserine dioctadecanoyl | cytosol | 2.7.8.8 | Klebsiella_aerogenes.CDS.4353 | -
Phosphatidylserine decarboxylase (n-C18:0) | 2 H+ + phosphatidylserine dioctadecanoyl => CO2 + phosphatidylethanolamine dioctadecanoyl | cytosol | 4.1.1.65 | Klebsiella_aerogenes.CDS.3277 | -
Phosphatidylserine syntase (n-C12:0) | L-Serine + CDP-1,2-didodecanoylglycerol => CMP + 2 H+ + phosphatidylserine didodecanoyl | cytosol | 2.7.8.8 | Klebsiella_aerogenes.CDS.4353 | -
Phosphatidylserine decarboxylase (n-C12:0) | 2 H+ + phosphatidylserine didodecanoyl => CO2 + phosphatidylethanolamine didodecanoyl | cytosol | 4.1.1.65 | Klebsiella_aerogenes.CDS.3277 | -
Phosphatidylserine syntase (n-C14:1) | L-Serine + CDP-1,2-ditetradec-7-enoylglycerol => CMP + 2 H+ + phosphatidylserine ditetradec-7-enoyl | cytosol | 2.7.8.8 | Klebsiella_aerogenes.CDS.4353 | -
Phosphatidylserine decarboxylase (n-C14:1) | 2 H+ + phosphatidylserine ditetradec-7-enoyl => CO2 + phosphatidylethanolamine ditetradec-7-enoyl | cytosol | 4.1.1.65 | Klebsiella_aerogenes.CDS.3277 | -
Phosphatidylserine syntase (n-C16:0) | L-Serine + CDP-1,2-dihexadecanoylglycerol => CMP + 2 H+ + phosphatidylserine dihexadecanoyl | cytosol | 2.7.8.8 | Klebsiella_aerogenes.CDS.4353 | -
Phosphatidylserine decarboxylase (n-C16:0) | 2 H+ + phosphatidylserine dihexadecanoyl => CO2 + phosphatidylethanolamine dihexadecanoyl | cytosol | 4.1.1.65 | Klebsiella_aerogenes.CDS.3277 | -
glycerol-3-phosphate acyltransferase (C14:1) | 2 H+ + Glycerol-3-phosphate + Tetradecenoyl-ACP => ACP + 1-tetradec-7-enoyl-sn-glycerol 3-phosphate | cytosol | 2.3.1.15 | Klebsiella_aerogenes.CDS.3163 or (Klebsiella_aerogenes.CDS.3576 and Klebsiella_aerogenes.CDS.3577 and Klebsiella_aerogenes.CDS.4594) | -
Lysophospholipase L1 (2-acylglycerophosphotidate, n-C14:1) (periplasm) | H2O + 1-tetradec-7-enoyl-sn-glycerol 3-phosphate => 2 H+ + Glycerol-3-phosphate + tetradecenoate | cytosol | 3.1.1.5 | Klebsiella_aerogenes.CDS.1414 or (Klebsiella_aerogenes.CDS.4817 and Klebsiella_aerogenes.CDS.4688) | -
glycerol-3-phosphate acyltransferase (C16:1) | 2 H+ + Glycerol-3-phosphate + Hexadecenoyl-ACP => ACP + 1-hexadec-9-enoyl-sn-glycerol 3-phosphate | cytosol | 2.3.1.15 | Klebsiella_aerogenes.CDS.3163 | -
Lysophospholipase L1 (2-acylglycerophosphotidate, n-C16:1) (periplasm) | H2O + 1-hexadec-9-enoyl-sn-glycerol 3-phosphate <=> 2 H+ + Glycerol-3-phosphate + hexadecenoate | cytosol | 3.1.1.5 | Klebsiella_aerogenes.CDS.1414 or (Klebsiella_aerogenes.CDS.4817 and Klebsiella_aerogenes.CDS.4688) | -
glycerol-3-phosphate acyltransferase (C16:0) | 2 H+ + Glycerol-3-phosphate + Palmitoyl-ACP => ACP + 1-hexadecanoyl-sn-glycerol 3-phosphate | cytosol | 2.3.1.15 | Klebsiella_aerogenes.CDS.3163 or (Klebsiella_aerogenes.CDS.3576 and Klebsiella_aerogenes.CDS.3577 and Klebsiella_aerogenes.CDS.4594) | -
Phosphatidylglycerol synthase (n-C12:0) | Glycerol-3-phosphate + CDP-1,2-didodecanoylglycerol <=> CMP + Phosphatidylglycerophosphate didodecanoyl | cytosol | 2.7.8.5 | Klebsiella_aerogenes.CDS.347 | -
phosphatidylglycerol phosphate phosphatase (n-C14:0) | H2O + Phosphatidylglycerophosphate didodecanoyl => Phosphate + H+ + Phosphatidylglycerol didodecanoyl | cytosol | 3.1.3.27 | Klebsiella_aerogenes.CDS.2443 or Klebsiella_aerogenes.CDS.619 | -
Phosphatidylglycerol synthase (n-C16:1) | Glycerol-3-phosphate + CDP-1,2-dihexadec-9-enoylglycerol <=> CMP + Phosphatidylglycerophosphate dihexadec-9-enoyl | cytosol | 2.7.8.5 | Klebsiella_aerogenes.CDS.347 | -
phosphatidylglycerol phosphate phosphatase (n-C16:1) | H2O + Phosphatidylglycerophosphate dihexadec-9-enoyl => Phosphate + H+ + Phosphatidylglycerol dihexadec-9-enoyl | cytosol | 3.1.3.27 | Klebsiella_aerogenes.CDS.2443 or Klebsiella_aerogenes.CDS.619 | -
Lysophospholipase L1 (2-acylglycerophosphoglycerol, n-C16:1) (periplasm) | H2O + 1-Acyl-sn-glycero-3-phosphoglycerol hexadec-9-enoyl <=> H+ + Glycerophosphoglycerol + hexadecenoate | cytosol | 3.1.1.5 | Klebsiella_aerogenes.CDS.1414 or (Klebsiella_aerogenes.CDS.4817 and Klebsiella_aerogenes.CDS.4688) | -
Glycerophosphodiester phosphodiesterase (Glycerophosphoglycerol) | H2O + Glycerophosphoglycerol => H+ + Glycerol-3-phosphate + Glycerol | cytosol | 3.1.4.46 | Klebsiella_aerogenes.CDS.3606 and Klebsiella_aerogenes.CDS.2316 | -
Lysophospholipase L2 (2-acylglycerophosphoglycerol, n-C12:0) | H2O + 2-Acyl-sn-glycero-3-phosphoglycerol dodecanoyl <=> H+ + ddca + Glycerophosphoglycerol | cytosol | 3.1.1.5 | Klebsiella_aerogenes.CDS.1414 or (Klebsiella_aerogenes.CDS.4817 and Klebsiella_aerogenes.CDS.4688) | -
Lysophospholipase L1 (2-acylglycerophosphoethanolamine, n-C12:0) (periplasm) | H2O + 1-Acyl-sn-glycero-3-phosphoethanolamine dodecanoyl <=> H+ + Glycerophosphoethanolamine + ddca | cytosol | 3.1.1.5 | Klebsiella_aerogenes.CDS.1414 or (Klebsiella_aerogenes.CDS.4817 and Klebsiella_aerogenes.CDS.4688) | -
Lysophospholipase L2 (2-acylglycerophosphoethanolamine, n-C18:1) | H2O + 2-Acyl-sn-glycero-3-phosphoethanolamine octadec-11-enoyl <=> H+ + Glycerophosphoethanolamine + octadecenoate | cytosol | 3.1.1.5 | Klebsiella_aerogenes.CDS.1414 or (Klebsiella_aerogenes.CDS.4817 and Klebsiella_aerogenes.CDS.4688) | -
Lysophospholipase L2 (2-acylglycerophosphoethanolamine, n-C14:0) | H2O + 2-Acyl-sn-glycero-3-phosphoethanolamine tetradecanoyl <=> H+ + Glycerophosphoethanolamine + Myristic acid | cytosol | 3.1.1.5 | Klebsiella_aerogenes.CDS.1414 or (Klebsiella_aerogenes.CDS.4817 and Klebsiella_aerogenes.CDS.4688) | -
Lysophospholipase L2 (2-acylglycerophosphoethanolamine, n-C18:0) | H2O + 2-Acyl-sn-glycero-3-phosphoethanolamine (n-C18:0) <=> H+ + Glycerophosphoethanolamine + ocdca | cytosol | 3.1.1.5 | Klebsiella_aerogenes.CDS.1414 or (Klebsiella_aerogenes.CDS.4817 and Klebsiella_aerogenes.CDS.4688) | -
Lysophospholipase L1 (2-acylglycerophosphoethanolamine, n-C14:0) (periplasm) | H2O + 1-Acyl-sn-glycero-3-phosphoethanolamine tetradecanoyl <=> H+ + Glycerophosphoethanolamine + Myristic acid | cytosol | 3.1.1.5 | Klebsiella_aerogenes.CDS.1414 or (Klebsiella_aerogenes.CDS.4817 and Klebsiella_aerogenes.CDS.4688) | -
sn-Glycero-3-phosphoethanolamine glycerophosphohydrolase | H2O + Glycerophosphoethanolamine => H+ + Glycerol-3-phosphate + Aminoethanol | cytosol | 3.1.4.2, 3.1.4.46 | Klebsiella_aerogenes.CDS.3606 and Klebsiella_aerogenes.CDS.2316 | -
Lysophospholipase L1 (2-acylglycerophosphoethanolamine, n-C16:0) (periplasm) | H2O + 1-Acyl-sn-glycero-3-phosphoethanolamine hexadecanoyl <=> H+ + Palmitate + Glycerophosphoethanolamine | cytosol | 3.1.1.5 | Klebsiella_aerogenes.CDS.1414 or (Klebsiella_aerogenes.CDS.4817 and Klebsiella_aerogenes.CDS.4688) | -
Lysophospholipase L1 (2-acylglycerophosphoglycerol, n-C16:0) (periplasm) | H2O + 1-Acyl-sn-glycero-3-phosphoglycerol hexadecanoyl <=> H+ + Palmitate + Glycerophosphoglycerol | cytosol | 3.1.1.5 | Klebsiella_aerogenes.CDS.1414 or (Klebsiella_aerogenes.CDS.4817 and Klebsiella_aerogenes.CDS.4688) | -
Lysophospholipase L1 (2-acylglycerophosphoglycerol, n-C18:0) (periplasm) | H2O + 1-Acyl-sn-glycero-3-phosphoglycerol octadecanoyl <=> H+ + ocdca + Glycerophosphoglycerol | cytosol | 3.1.1.5 | Klebsiella_aerogenes.CDS.1414 or (Klebsiella_aerogenes.CDS.4817 and Klebsiella_aerogenes.CDS.4688) | -
2-acyl-glycerophospho-ethanolamine acyltransferase (n-C18:0) | ATP + ocdca + 2-Acyl-sn-glycero-3-phosphoethanolamine (n-C18:0) => PPi + AMP + H+ + phosphatidylethanolamine dioctadecanoyl | cytosol | 2.3.1.40 | Klebsiella_aerogenes.CDS.1766 or Klebsiella_aerogenes.CDS.1766 | -
2-acyl-glycerophospho-glycerol acyltransferase (n-C18:0) | ATP + ocdca + 2-Acyl-sn-glycero-3-phosphoglycerol octadecanoyl => PPi + AMP + H+ + Phosphatidylglycerol dioctadecanoyl | cytosol | 2.3.1.40 | Klebsiella_aerogenes.CDS.1766 or Klebsiella_aerogenes.CDS.1766 | -
Phospholipase A1 (phosphatidate, n-C18:0) (periplasm) | H2O + 1,2-dioctadecanoyl-sn-glycerol 3-phosphate <=> H+ + ocdca + 2-octadecanoyl-sn-glycerol 3-phosphate | cytosol | 3.1.1.32 | Klebsiella_aerogenes.CDS.4822 and Klebsiella_aerogenes.CDS.4684 | -
Lysophospholipase L2 (2-acylglycerophosphoglycerol, n-C18:0) | H2O + 2-Acyl-sn-glycero-3-phosphoglycerol octadecanoyl <=> H+ + ocdca + Glycerophosphoglycerol | cytosol | 3.1.1.5 | Klebsiella_aerogenes.CDS.1414 or (Klebsiella_aerogenes.CDS.4817 and Klebsiella_aerogenes.CDS.4688) | -
Lysophospholipase L1 (2-acylglycerophosphoglycerol, n-C14:1) (periplasm) | H2O + 1-Acyl-sn-glycero-3-phosphoglycerol tetradec-7-enoyl <=> H+ + Glycerophosphoglycerol + tetradecenoate | cytosol | 3.1.1.5 | Klebsiella_aerogenes.CDS.1414 or (Klebsiella_aerogenes.CDS.4817 and Klebsiella_aerogenes.CDS.4688) | -
Lysophospholipase L2 (2-acylglycerophosphoglycerol, n-C14:0) | H2O + 2-Acyl-sn-glycero-3-phosphoglycerol tetradecanoyl <=> H+ + Glycerophosphoglycerol + Myristic acid | cytosol | 3.1.1.5 | Klebsiella_aerogenes.CDS.1414 or (Klebsiella_aerogenes.CDS.4817 and Klebsiella_aerogenes.CDS.4688) | -
Lysophospholipase L2 (2-acylglycerophosphoglycerol, n-C18:1) | H2O + 2-Acyl-sn-glycero-3-phosphoglycerol octadec-11-enoyl <=> H+ + Glycerophosphoglycerol + octadecenoate | cytosol | 3.1.1.5 | Klebsiella_aerogenes.CDS.1414 or (Klebsiella_aerogenes.CDS.4817 and Klebsiella_aerogenes.CDS.4688) | -
Lysophospholipase L1 (2-acylglycerophosphoglycerol, n-C12:0) (periplasm) | H2O + 1-Acyl-sn-glycero-3-phosphoglycerol dodecanoyl <=> H+ + ddca + Glycerophosphoglycerol | cytosol | 3.1.1.5 | Klebsiella_aerogenes.CDS.1414 or (Klebsiella_aerogenes.CDS.4817 and Klebsiella_aerogenes.CDS.4688) | -
Lysophospholipase L1 (2-acylglycerophosphoglycerol, n-C14:0) (periplasm) | H2O + 1-Acyl-sn-glycero-3-phosphoglycerol tetradecanoyl <=> H+ + Glycerophosphoglycerol + Myristic acid | cytosol | 3.1.1.5 | Klebsiella_aerogenes.CDS.1414 or (Klebsiella_aerogenes.CDS.4817 and Klebsiella_aerogenes.CDS.4688) | -
Lysophospholipase L1 (2-acylglycerophosphoglycerol, n-C18:1) (periplasm) | H2O + 1-Acyl-sn-glycero-3-phosphoglycerol octadec-11-enoyl <=> H+ + Glycerophosphoglycerol + octadecenoate | cytosol | 3.1.1.5 | Klebsiella_aerogenes.CDS.1414 or (Klebsiella_aerogenes.CDS.4817 and Klebsiella_aerogenes.CDS.4688) | -
Lysophospholipase L2 (2-acylglycerophosphoglycerol, n-C16:1) | H2O + 2-Acyl-sn-glycero-3-phosphoglycerol hexadec-9-enoyl <=> H+ + Glycerophosphoglycerol + hexadecenoate | cytosol | 3.1.1.5 | Klebsiella_aerogenes.CDS.1414 or (Klebsiella_aerogenes.CDS.4817 and Klebsiella_aerogenes.CDS.4688) | -
2-acyl-glycerophospho-glycerol acyltransferase (n-C16:1) | ATP + hexadecenoate + 2-Acyl-sn-glycero-3-phosphoglycerol hexadec-9-enoyl => PPi + AMP + H+ + Phosphatidylglycerol dihexadec-9-enoyl | cytosol | 2.3.1.40 | Klebsiella_aerogenes.CDS.1766 or Klebsiella_aerogenes.CDS.1766 | -
Lysophospholipase L2 (2-acylglycerophosphoethanolamine, n-C16:1) | H2O + 2-Acyl-sn-glycero-3-phosphoethanolamine hexadec-9-enoyl <=> H+ + Glycerophosphoethanolamine + hexadecenoate | cytosol | 3.1.1.5 | Klebsiella_aerogenes.CDS.1414 or (Klebsiella_aerogenes.CDS.4817 and Klebsiella_aerogenes.CDS.4688) | -
Lysophospholipase L1 (2-acylglycerophosphoethanolamine, n-C14:1) (periplasm) | H2O + 1-Acyl-sn-glycero-3-phosphoethanolamine tetradec-7-enoyl <=> H+ + Glycerophosphoethanolamine + tetradecenoate | cytosol | 3.1.1.5 | Klebsiella_aerogenes.CDS.1414 or (Klebsiella_aerogenes.CDS.4817 and Klebsiella_aerogenes.CDS.4688) | -
2-acyl-glycerophospho-ethanolamine acyltransferase (n-C14:1) | ATP + tetradecenoate + 2-Acyl-sn-glycero-3-phosphoethanolamine tetradec-7-enoyl => PPi + AMP + H+ + phosphatidylethanolamine ditetradec-7-enoyl | cytosol | 2.3.1.40 | Klebsiella_aerogenes.CDS.1766 or Klebsiella_aerogenes.CDS.1766 | -
2-acyl-glycerophospho-glycerol acyltransferase (n-C18:1) | ATP + octadecenoate + 2-Acyl-sn-glycero-3-phosphoglycerol octadec-11-enoyl => PPi + AMP + H+ + Phosphatidylglycerol dioctadec-11-enoyl | cytosol | 2.3.1.40 | Klebsiella_aerogenes.CDS.1766 or Klebsiella_aerogenes.CDS.1766 | -
2-acyl-glycerophospho-ethanolamine acyltransferase (n-C18:1) | ATP + octadecenoate + 2-Acyl-sn-glycero-3-phosphoethanolamine octadec-11-enoyl => PPi + AMP + H+ + phosphatidylethanolamine dioctadec-11-enoyl | cytosol | 2.3.1.40 | Klebsiella_aerogenes.CDS.1766 or Klebsiella_aerogenes.CDS.1766 | -
diacylglycerol kinase (n-C14:1) | ATP + 1,2-Diacyl-sn-glycerol ditetradec-7-enoyl => ADP + 1,2-ditetradec-7-enoyl-sn-glycerol 3-phosphate | cytosol | 2.7.1.107 | Klebsiella_aerogenes.CDS.3164 | -
CDP-diacylglycerol synthetase (n-C14:1) | CTP + 1,2-ditetradec-7-enoyl-sn-glycerol 3-phosphate => PPi + H+ + CDP-1,2-ditetradec-7-enoylglycerol | cytosol | 2.7.7.41 | Klebsiella_aerogenes.CDS.3100 | -
CDP-Diacylglycerol pyrophostatase (n-C14:1) | H2O + CDP-1,2-ditetradec-7-enoylglycerol => CMP + H+ + 1,2-ditetradec-7-enoyl-sn-glycerol 3-phosphate | cytosol | 3.6.1.26 | Klebsiella_aerogenes.CDS.3831 | -
sn-Glycero-3-phosphocholine glycerophosphohydrolase | H2O + Glycerophosphocholine => H+ + Glycerol-3-phosphate + Choline | cytosol | 3.1.4.2, 3.1.4.46 | Klebsiella_aerogenes.CDS.3606 and Klebsiella_aerogenes.CDS.2316 | -
diacylglycerol kinase (n-C16:0) | ATP + 1,2-Diacyl-sn-glycerol dihexadecanoyl => ADP + 1,2-dihexadecanoyl-sn-glycerol 3-phosphate | cytosol | 2.7.1.107 | Klebsiella_aerogenes.CDS.3164 | -
CDP-diacylglycerol synthetase (n-C16:0) | CTP + 1,2-dihexadecanoyl-sn-glycerol 3-phosphate => PPi + H+ + CDP-1,2-dihexadecanoylglycerol | cytosol | 2.7.7.41 | Klebsiella_aerogenes.CDS.3100 | -
CDP-Diacylglycerol pyrophostatase (n-C16:0) | H2O + CDP-1,2-dihexadecanoylglycerol => CMP + H+ + 1,2-dihexadecanoyl-sn-glycerol 3-phosphate | cytosol | 3.6.1.26 | Klebsiella_aerogenes.CDS.3831 | -
Lysophospholipase L2 (2-acylglycerophosphoglycerol, n-C14:1) | H2O + 2-Acyl-sn-glycero-3-phosphoglycerol tetradec-7-enoyl => H+ + Glycerophosphoglycerol + tetradecenoate | cytosol | 3.1.1.5 | Klebsiella_aerogenes.CDS.1414 or (Klebsiella_aerogenes.CDS.4817 and Klebsiella_aerogenes.CDS.4688) | -
diacylglycerol kinase (n-C18:0) | ATP + 1,2-Diacyl-sn-glycerol dioctadecanoyl => ADP + 1,2-dioctadecanoyl-sn-glycerol 3-phosphate | cytosol | 2.7.1.107 | Klebsiella_aerogenes.CDS.3164 | -
CDP-diacylglycerol synthetase (n-C18:0) | CTP + 1,2-dioctadecanoyl-sn-glycerol 3-phosphate => PPi + H+ + CDP-1,2-dioctadecanoylglycerol | cytosol | 2.7.7.41 | Klebsiella_aerogenes.CDS.3100 | -
CDP-Diacylglycerol pyrophostatase (n-C18:0) | H2O + CDP-1,2-dioctadecanoylglycerol => CMP + H+ + 1,2-dioctadecanoyl-sn-glycerol 3-phosphate | cytosol | 3.6.1.26 | Klebsiella_aerogenes.CDS.3831 | -
Lysophospholipase L2 (2-acylglycerophosphoethanolamine, n-C14:1) | H2O + 2-Acyl-sn-glycero-3-phosphoethanolamine tetradec-7-enoyl => H+ + Glycerophosphoethanolamine + tetradecenoate | cytosol | 3.1.1.5 | Klebsiella_aerogenes.CDS.1414 or (Klebsiella_aerogenes.CDS.4817 and Klebsiella_aerogenes.CDS.4688) | -
Lysophospholipase L2 (2-acylglycerophosphotidate, n-C14:1) | H2O + 2-tetradec-7-enoyl-sn-glycerol 3-phosphate => 2 H+ + Glycerol-3-phosphate + tetradecenoate | cytosol | 3.1.1.5 | Klebsiella_aerogenes.CDS.1414 or (Klebsiella_aerogenes.CDS.4817 and Klebsiella_aerogenes.CDS.4688) | -
diacylglycerol kinase (n-C12:0) | ATP + 1,2-Diacyl-sn-glycerol didodecanoyl => ADP + 1,2-didodecanoyl-sn-glycerol 3-phosphate | cytosol | 2.7.1.107 | Klebsiella_aerogenes.CDS.3164 | -
CDP-diacylglycerol synthetase (n-C12:0) | CTP + 1,2-didodecanoyl-sn-glycerol 3-phosphate => PPi + H+ + CDP-1,2-didodecanoylglycerol | cytosol | 2.7.7.41 | Klebsiella_aerogenes.CDS.3100 | -
CDP-Diacylglycerol pyrophostatase (n-C12:0) | H2O + CDP-1,2-didodecanoylglycerol => CMP + H+ + 1,2-didodecanoyl-sn-glycerol 3-phosphate | cytosol | 3.6.1.26 | Klebsiella_aerogenes.CDS.3831 | -
diacylglycerol kinase (n-C14:0) | ATP + 1,2-Diacyl-sn-glycerol ditetradecanoyl => ADP + 1,2-ditetradecanoyl-sn-glycerol 3-phosphate | cytosol | 2.7.1.107 | Klebsiella_aerogenes.CDS.3164 | -
diacylglycerol kinase (n-C16:1) | ATP + 1,2-Diacyl-sn-glycerol dihexadec-9-enoyl => ADP + 1,2-dihexadec-9-enoyl-sn-glycerol 3-phosphate | cytosol | 2.7.1.107 | Klebsiella_aerogenes.CDS.3164 | -
CDP-diacylglycerol synthetase (n-C16:1) | CTP + 1,2-dihexadec-9-enoyl-sn-glycerol 3-phosphate => PPi + H+ + CDP-1,2-dihexadec-9-enoylglycerol | cytosol | 2.7.7.41 | Klebsiella_aerogenes.CDS.3100 | -
CDP-Diacylglycerol pyrophostatase (n-C16:1) | H2O + CDP-1,2-dihexadec-9-enoylglycerol => CMP + H+ + 1,2-dihexadec-9-enoyl-sn-glycerol 3-phosphate | cytosol | 3.6.1.26 | Klebsiella_aerogenes.CDS.3831 | -

Genes: Klebsiella_aerogenes.CDS.3449, Klebsiella_aerogenes.CDS.3784, Klebsiella_aerogenes.CDS.104, Klebsiella_aerogenes.CDS.103, Klebsiella_aerogenes.CDS.3623, Klebsiella_aerogenes.CDS.1766, Klebsiella_aerogenes.CDS.1414, Klebsiella_aerogenes.CDS.4817, Klebsiella_aerogenes.CDS.4688, Klebsiella_aerogenes.CDS.2013, Klebsiella_aerogenes.CDS.3164, Klebsiella_aerogenes.CDS.3100, Klebsiella_aerogenes.CDS.4353, Klebsiella_aerogenes.CDS.3606, Klebsiella_aerogenes.CDS.2316, Klebsiella_aerogenes.CDS.3831, Klebsiella_aerogenes.CDS.3277, Klebsiella_aerogenes.CDS.2443, Klebsiella_aerogenes.CDS.619, Klebsiella_aerogenes.CDS.3163, Klebsiella_aerogenes.CDS.347, Klebsiella_aerogenes.CDS.4822, Klebsiella_aerogenes.CDS.4684, Klebsiella_aerogenes.CDS.2720, Klebsiella_aerogenes.CDS.3576, Klebsiella_aerogenes.CDS.3577, Klebsiella_aerogenes.CDS.4594